One subsystem of AGORA2 Streptococcus mutans 66 2A, a genome-scale metabolic model of Streptococcus mutans 66 2A, version 2.01: 8 reactions and 13 genes.

reaction | equation | compartment | EC | gene rule | PMID
D-Glutamate hydro-lyase (cyclizing) | D-Glutamate <-> 5-Oxo-D-proline + H2O | cytosol | - | SMU94_RS03015 or WP_002261940.1 | -
glutamate racemase | D-Glutamate <-> L-glutamate | cytosol | 5.1.1.3 | 857111.3.901.peg | -
L-Alanine Transaminase | 2-Oxoglutarate + L-alanine <-> L-glutamate + Pyruvate | cytosol | 2.6.1.2 | 857111.3.951.peg | -
ATP:L-glutamate 1-phosphotransferase | ATP + L-glutamate + H+ <-> ADP + L-Glutamyl 1-phosphate | cytosol | - | SMU94_RS02180 or WP_002262488.1 | -
Glutamine Synthetase | ATP + L-glutamate + Ammonium -> ADP + L-glutamine + H+ + phosphate | cytosol | 6.3.1.2 | 857111.3.1458_18.peg | -
L-Glutamate:NADP+ oxidoreductase (transaminating) | 2 L-glutamate + NADP+ <-> 2-Oxoglutarate + L-glutamine + H+ + NADPH | cytosol | 1.4.1.13 | (SMU94_RS02205 or SMU94_RS01255 or SMU94_RS02200) and unknown gene | -
glutamate dehydrogenase (NADP) | L-glutamate + H2O + NADP+ <-> 2-Oxoglutarate + H+ + NADPH + Ammonium | cytosol | 1.4.1.4 | 857111.3.1_8.peg | -
glutamate synthase (NADH2) | 2-Oxoglutarate + L-glutamine + H+ + NADH -> 2 L-glutamate + NAD+ | cytosol | 1.4.1.13 | 857111.3.1456_1.peg or 857111.3.1457_1.peg | -

Subsystem: Glutamate metabolism